A KEGG organism pathway
Organism: Pedobacter sp. WC2423 (Prokaryotes > Bacteria > Bacteroidota > Pedobacter)
Genes are placed on KEGG's reference pathway by orthology. The organism may not use every step.
Only part of this genome's gene assignments is listed here.

Reaction sequence 1 (genes listed for only part of it)
Step 1: Chorismate => 3-[(1-Carboxyvinyl)oxy]benzoate. Reaction R10666.
Step 2: 3-[(1-Carboxyvinyl)oxy]benzoate => 6-Amino-6-deoxyfutalosine. S-Adenosyl-L-methionine + 3-[(1-Carboxyvinyl)oxy]benzoate + H2O <=> 6-Amino-6-deoxyfutalosine + L-Methionine + HCO3- (R10667, EC 2.5.1.120). Catalysed by aminodeoxyfutalosine synthase: mqnE (AB3G38_03735).
Step 3: 6-Amino-6-deoxyfutalosine => Futalosine. Reaction R10695.
Step 4: Futalosine => Dehypoxanthine futalosine. Futalosine + H2O <=> Dehypoxanthine futalosine + Hypoxanthine (R08587, EC 3.2.2.26). Catalysed by futalosine hydrolase: mqnB (AB3G38_15955).
Step 5: Dehypoxanthine futalosine => Cyclic dehypoxanthine futalosine. Dehypoxanthine futalosine + S-Adenosyl-L-methionine <=> Cyclic dehypoxanthine futalosine + 5'-Deoxyadenosine + L-Methionine (R08588, EC 1.21.98.1). Catalysed by cyclic dehypoxanthinyl futalosine synthase: mqnC (AB3G38_24500).
Step 6: Cyclic dehypoxanthine futalosine => 1,4-Dihydroxy-6-naphthoate. Reaction R08589.

Further reactions
  2-Methoxy-6-all-trans-polyprenyl-1,4-benzoquinol => 5-Methoxy-2-methyl-3-(all-trans-polyprenyl)benzene-1,4-diol. S-Adenosyl-L-methionine + 2-Methoxy-6-all-trans-polyprenyl-1,4-benzoquinol <=> S-Adenosyl-L-homocysteine + 5-Methoxy-2-methyl-3-(all-trans-polyprenyl)benzene-1,4-diol (R09737, EC 2.1.1.201). Catalysed by demethylmenaquinone methyltransferase / 2-methoxy-6-polyprenyl-1,4-benzoquinol methylase: ubiE (AB3G38_20795).
  Demethylmenaquinol => Menaquinol. Demethylmenaquinol + S-Adenosyl-L-methionine <=> Menaquinol + S-Adenosyl-L-homocysteine (R09736, EC 2.1.1.163). Catalysed by demethylmenaquinone methyltransferase / 2-methoxy-6-polyprenyl-1,4-benzoquinol methylase: ubiE.
  Phylloquinone => Phylloquinol. Phylloquinone + NADH + H+ <=> Phylloquinol + NAD+ (R03816, EC 1.6.5.2). Catalysed by NAD(P)H dehydrogenase (quinone): AB3G38_06140.
  Menaquinone => Menaquinol. Menaquinone + H+ + NADH <=> Menaquinol + NAD+ (R02964, EC 1.6.5.2). Catalysed by NAD(P)H dehydrogenase (quinone): AB3G38_06140.
  2-Polyprenyl-6-methoxy-1,4-benzoquinone + S-Adenosyl-L-methionine <=> 2-Polyprenyl-3-methyl-6-methoxy-1,4-benzoquinone + S-Adenosyl-L-homocysteine (R08774). Catalysed by demethylmenaquinone methyltransferase / 2-methoxy-6-polyprenyl-1,4-benzoquinol methylase: ubiE.

This pathway is Ubiquinone and other terpenoid-quinone biosynthesis - Pedobacter sp. WC2423.
KEGG pathway pedo00130
Class: Metabolism > Metabolism of cofactors and vitamins

Ubiquinone (UQ), also called coenzyme Q, and plastoquinone (PQ) are electron carriers in oxidative phosphorylation and photosynthesis, respectively. The quinoid nucleus of ubiquinone is derived from the shikimate pathway; 4-hydroxybenzoate is directly formed from chorismate in bacteria, while it can be formed from either chorismate or tyrosine in yeast. The following biosynthesis of terpenoid moiety involves reactions of prenylation, decarboxylation, and three hydroxylations alternating with three methylations. The order of these reactions are somewhat different between bacteria and yeast. Phylloquinone (vitamin K1), menaquinone (vitamin K2), and tocopherol (vitamin E) are fat-soluble vitamins. Phylloquinone is a compound present in all photosynthetic plants serving as a cofactor for photosystem I-mediated electron transport. Menaquinone is an obligatory component of the electron-transfer pathway in bacteria.
